Valine, leucine and isoleucine degradation in Gardnerella pickettii JCP7719
Subsystem of 1261061.4 (emmamglass/bacterialvaginosis_interactions), a genome-scale metabolic model of Gardnerella pickettii JCP7719. It holds 4 reactions and 3 genes.
The model file names no subsystems; reactions are grouped by the subsystem or pathway that their identifiers have in BiGG, VMH, KEGG or MetaCyc, so a group may be only a fragment of its pathway.
Identifiers like gva:HMPREF0424_0858 are KEGG genes, often of other species, which seem to stand in for this genome's matching genes.

1. Valine Transaminase (rxn38055_c), EC 2.6.1.42, 2.6.1.6
   2-Oxoglutarate + L-Valine <=> L-Glutamate + 3-Methyl-2-oxobutanoate  (cytosol)
   Genes: gva:HMPREF0424_0858

2. Isoleucine Transaminase (rxn38053_c), EC 2.6.1.42
   L-Isoleucine + 2-Oxoglutarate <=> 3MOP + L-Glutamate  (cytosol)
   Genes: gva:HMPREF0424_0858

3. BRANCHED-CHAINAMINOTRANSFERLEU-RXN (rxn38054_c), EC 2.6.1.42, 2.6.1.6, 2.6.1.67
   L-Leucine + 2-Oxoglutarate <=> 4MOP + L-Glutamate  (cytosol)
   Genes: gva:HMPREF0424_0858

4. Propionyl-Coa Carboxylase (rxn20619_c), EC 6.4.1.3
   Propionyl-CoA + ATP + H2CO3 => D-methylmalonyl-CoA + ADP + Phosphate + H+  (cytosol)
   Genes: gvg:HMPREF0421_21230 or gvh:HMPREF9231_0304